One subsystem of AGORA2 Salmonella enterica subsp enterica serovar Agona str 06 O 05, a genome-scale metabolic model of Salmonella enterica subsp enterica serovar Agona str 06 O 05, version 2.01: 12 reactions and 18 genes.

1. D-Glutamate hydro-lyase (cyclizing)
   D-Glutamate <=> 5-Oxo-D-proline + H2O  (cytosol)
   Genes: SA06_RS14925

2. glutamate racemase, EC 5.1.1.3
   D-Glutamate <=> L-glutamate  (cytosol)
   Genes: 1265642.3.3255.peg

3. L-Alanine Transaminase, EC 2.6.1.2
   2-Oxoglutarate + L-alanine <=> L-glutamate + Pyruvate  (cytosol)
   Genes: 1265642.3.2963.peg

4. ATP:L-glutamate 1-phosphotransferase
   ATP + L-glutamate + H+ <=> ADP + L-Glutamyl 1-phosphate  (cytosol)
   Genes: WP_000111274.1 or SA06_RS08445

5. Glutamine Synthetase, EC 6.3.1.2
   ATP + L-glutamate + Ammonium => ADP + L-glutamine + H+ + phosphate  (cytosol)
   Genes: 1265642.3.3119_18.peg

6. glutaminase, EC 1.4.1.13, 1.4.7.1, 3.5.1.2, 3.5.1.38, 4.3.3.6, 6.3.4.2, 6.3.5.2, 6.3.5.4, 6.3.5.5
   L-glutamine + H2O => L-glutamate + Ammonium  (cytosol)
   Genes: 1265642.3.2299.peg

7. Glutamate Decarboxylase, EC 4.1.1.15
   L-glutamate + H+ => 4-Aminobutanoate + CO2  (cytosol)
   Genes: WP_000978690.1 or WP_001278580.1

8. 4-aminobutyrate transaminase, EC 2.6.1.19
   4-Aminobutanoate + 2-Oxoglutarate => L-glutamate + Succinic semialdehyde  (cytosol)
   Genes: SA06_RS10105

9. L-Glutamate:NADP+ oxidoreductase (transaminating), EC 1.4.1.13
   2 L-glutamate + NADP+ <=> 2-Oxoglutarate + L-glutamine + H+ + NADPH  (cytosol)
   Genes: SA06_RS11805 and (SA06_RS11810 or SA06_RS14980 or SA06_RS18210)

10. glutamate synthase (NADH2), EC 1.4.1.13
   2-Oxoglutarate + L-glutamine + H+ + NADH => 2 L-glutamate + NAD+  (cytosol)
   Genes: 1265642.3.1025_1.peg or 1265642.3.1026_2.peg or 1265642.3.2434_2.peg

11. 1-pyrroline-5-carboxylate dehydrogenase, EC 1.5.1.12
   1-Pyrroline-5-carboxylate + 2 H2O + NAD+ => L-glutamate + H+ + NADH  (cytosol)
   Genes: SA06_RS27815

12. 1-pyrroline-5-carboxylate dehydrogenase, EC 1.5.1.12
   L-Glutamate 5-semialdehyde + H2O + NAD+ => L-glutamate + 2 H+ + NADH  (cytosol)
   Genes: SA06_RS27815

Genes: SA06_RS10105, 1265642.3.2963.peg, WP_000111274.1, SA06_RS08445, 1265642.3.3119_18.peg, WP_000978690.1, WP_001278580.1, SA06_RS14925, 1265642.3.2299.peg, SA06_RS11805, SA06_RS11810, SA06_RS14980, SA06_RS18210, 1265642.3.3255.peg, 1265642.3.1025_1.peg, 1265642.3.1026_2.peg, 1265642.3.2434_2.peg, SA06_RS27815

Subsystem: Glutamate metabolism